Pathway: Carbapenem biosynthesis - Bibersteinia trehalosi USDA-ARS-USMARC-192
KEGG pathway bto00332
Organism: Bibersteinia trehalosi USDA-ARS-USMARC-192 (Prokaryotes > Bacteria > other Gammaproteobacteria > Bibersteinia)
Genes are placed on KEGG's reference pathway by orthology. The organism may not use every step.
Class: Metabolism > Biosynthesis of other secondary metabolites

Reactions
- L-Glutamate => L-Glutamyl 5-phosphate. ATP + L-Glutamate <=> ADP + L-Glutamyl 5-phosphate (R00239, EC 2.7.2.11). Catalysed by glutamate 5-kinase: WQG_11590.
- L-Glutamyl 5-phosphate => L-Glutamate 5-semialdehyde. L-Glutamate 5-semialdehyde + Orthophosphate + NADP+ <=> L-Glutamyl 5-phosphate + NADPH + H+ (R03313, EC 1.2.1.41). Catalysed by glutamate-5-semialdehyde dehydrogenase: WQG_2830.
